Phenylalanine metabolism in Streptococcus agalactiae FSL S3 003
Subsystem of AGORA2 Streptococcus agalactiae FSL S3 003, a genome-scale metabolic model of Streptococcus agalactiae FSL S3 003, version 2.01. It holds 11 reactions and 15 genes.

1. 3-deoxy-D-arabino-heptulosonate 7-phosphate synthetase, EC 4.1.2.15
   D-Erythrose 4-phosphate + Water + Phosphoenolpyruvate → 2-Dehydro-3-deoxy-D-arabino-heptonate 7-phosphate + hydrogenphosphate  (cytosol)
   Genes: unknown gene and SAG0048_RS112260 and unknown gene

2. 3-dehydroquinate synthase, EC 4.2.3.4
   2-Dehydro-3-deoxy-D-arabino-heptonate 7-phosphate → 3-Dehydroquinate + hydrogenphosphate  (cytosol)
   Genes: WP_001195725.1 or SAG0048_RS115485

3. 3-dehydroquinate dehydratase, irreversible, EC 4.2.1.10
   3-Dehydroquinate → 3-Dehydroshikimate + Water  (cytosol)
   Genes: SAG0048_RS115490

4. shikimate dehydrogenase, EC 1.1.1.25
   3-Dehydroshikimate + proton + Nicotinamide adenine dinucleotide phosphate - reduced ⇌ Nicotinamide adenine dinucleotide phosphate + Shikimate  (cytosol)
   Genes: SAG0048_RS112290 or WP_001086864.1

5. shikimate kinase, EC 2.7.1.71
   ATP + Shikimate → ADP + proton + Shikimate 5-phosphate  (cytosol)
   Genes: 1154806.3.1763_1.peg

6. 3-phosphoshikimate 1-carboxyvinyltransferase, EC 2.5.1.19
   Phosphoenolpyruvate + Shikimate 5-phosphate ⇌ 5-O-(1-Carboxyvinyl)-3-phosphoshikimate + hydrogenphosphate  (cytosol)
   Genes: 1154806.3.1764_6.peg

7. chorismate synthase, EC 4.2.3.5
   5-O-(1-Carboxyvinyl)-3-phosphoshikimate → chorismate + hydrogenphosphate  (cytosol)
   Genes: 1154806.3.1196_9.peg

8. chorismate mutase, EC 5.4.99.5
   chorismate → Prephenate  (cytosol)
   Genes: 1154806.3.261_10.peg or 1154806.3.472_10.peg

9. L-arogenate:2-oxoglutarate aminotransferase, EC 2.6.1.57
   L-Arogenate + Oxaloacetate ⇌ L-aspartate + Prephenate  (cytosol)
   Genes: 1154806.3.486_21.peg or 1154806.3.807_18.peg

10. Phenylalanine Transaminase, EC 2.6.1.1, 2.6.1.42, 2.6.1.5, 2.6.1.57, 2.6.1.58, 2.6.1.9
   2-Oxoglutarate + L-phenylalanine ⇌ L-glutamate + keto-phenylpyruvate  (cytosol)
   Genes: 1154806.3.486_21.peg or 1154806.3.807_18.peg

11. L-Phenylalanine Carboxy-Lyase, EC 4.1.1.28, 4.1.1.53
   proton + L-phenylalanine → Carbon dioxide + 2-phenylethanamine  (cytosol)
   Genes: WP_000019267.1 or SAG0048_RS114090

Genes: 1154806.3.261_10.peg, 1154806.3.472_10.peg, 1154806.3.1196_9.peg, SAG0048_RS112260, WP_001195725.1, SAG0048_RS115485, SAG0048_RS115490, 1154806.3.486_21.peg, 1154806.3.807_18.peg, WP_000019267.1, SAG0048_RS114090, 1154806.3.1764_6.peg, SAG0048_RS112290, WP_001086864.1, 1154806.3.1763_1.peg